Phosphonate and phosphinate metabolism - Streptomyces sp. 769
KEGG pathway stre00440
Organism: Streptomyces sp. 769 (Prokaryotes > Bacteria > Actinomycetota > Streptomyces)
The steps and any description are KEGG's general ones. This genome's genes are matched to them by orthology.
Class: Metabolism > Metabolism of other amino acids

## Reactions
  Demethylphosphinothricin => N-Acetyldemethylphosphinothricin. Demethylphosphinothricin + Acetyl-CoA <=> N-Acetyldemethylphosphinothricin + CoA (R08871, EC 2.3.1.183). Catalysed by phosphinothricin acetyltransferase: GZL_05219.
  L-Phosphinothricin => N-Acetylphosphinothricin. Acetyl-CoA + L-Phosphinothricin <=> CoA + N-Acetylphosphinothricin (R08938, EC 2.3.1.183). Catalysed by phosphinothricin acetyltransferase: GZL_05219.
